One subsystem of YL27 (AGStecher/OMM12-Resource), a genome-scale metabolic model of an organism or community that the file does not name: 3 reactions and 2 genes.

reaction | equation | compartment | EC | gene rule | PMID
dTTP:alpha-D-glucose-1-phosphate thymidylyltransferase | Glucose-1-phosphate + TTP <-> PPi + dTDPglucose | cytosol | 2.7.7.24 | QQR08538_1 | -
dTDPglucose 4,6-hydro-lyase | dTDPglucose -> H2O + dTDP-4-oxo-6-deoxy-D-glucose | cytosol | 4.2.1.46 | QQR10163_1 | -
dTDP-4-dehydro-6-deoxy-D-glucose 3,5-epimerase | dTDP-4-oxo-6-deoxy-D-glucose <-> dTDP-4-oxo-L-rhamnose | cytosol | 5.1.3.13 | - | -

Subsystem: dTDP-L-daunosamine biosynthesis